A KEGG organism pathway
Organism: Desulfovibrio fairfieldensis (Prokaryotes > Bacteria > Thermodesulfobacteriota > Desulfovibrio)
Derived from the reference map by orthology, which does not show that the pathway is active here.

Reaction sequence 1:
(1) Pyruvate => (S)-2-Acetolactate. (S)-2-Acetolactate + CO2 <=> 2 Pyruvate (R00226, EC 2.2.1.6). Catalysed by acetolactate synthase I/II/III large subunit: AXF13_01640; acetolactate synthase I/III small subunit: AXF13_01645.
(2) (S)-2-Acetolactate <=> 3-Hydroxy-3-methyl-2-oxobutanoic acid (R05071, EC 1.1.1.86). Catalysed by ketol-acid reductoisomerase: AXF13_01650.
(3) 3-Hydroxy-3-methyl-2-oxobutanoic acid => (R)-2,3-Dihydroxy-3-methylbutanoate. (R)-2,3-Dihydroxy-3-methylbutanoate + NADP+ <=> 3-Hydroxy-3-methyl-2-oxobutanoic acid + NADPH + H+ (R04440, EC 1.1.1.86). Catalysed by ketol-acid reductoisomerase: AXF13_01650.
Alternative to steps 2-3: (S)-2-Acetolactate => (R)-2,3-Dihydroxy-3-methylbutanoate. (R)-2,3-Dihydroxy-3-methylbutanoate + NADP+ <=> (S)-2-Acetolactate + NADPH + H+ (R04439, EC 1.1.1.86). Catalysed by ketol-acid reductoisomerase: AXF13_01650.
(4) (R)-2,3-Dihydroxy-3-methylbutanoate => 3-Methyl-2-oxobutanoic acid. (R)-2,3-Dihydroxy-3-methylbutanoate <=> 3-Methyl-2-oxobutanoic acid + H2O (R04441, EC 4.2.1.9). Catalysed by dihydroxy-acid dehydratase: AXF13_14740.
(5) 3-Methyl-2-oxobutanoic acid <=> L-Valine. L-Valine + 2-Oxoglutarate <=> 3-Methyl-2-oxobutanoic acid + L-Glutamate (R01214, EC 2.6.1.42). Catalysed by branched-chain amino acid aminotransferase: AXF13_11265, AXF13_12755.
(6) New starting compound: 2-Oxobutanoate => (S)-2-Aceto-2-hydroxybutanoate. Pyruvate + 2-Oxobutanoate <=> (S)-2-Aceto-2-hydroxybutanoate + CO2 (R08648, EC 2.2.1.6). Catalysed by acetolactate synthase I/II/III large subunit: AXF13_01640; acetolactate synthase I/III small subunit: AXF13_01645.
(7) (S)-2-Aceto-2-hydroxybutanoate <=> (R)-3-Hydroxy-3-methyl-2-oxopentanoate (R05069, EC 1.1.1.86). Catalysed by ketol-acid reductoisomerase: AXF13_01650.
(8) (R)-3-Hydroxy-3-methyl-2-oxopentanoate => (R)-2,3-Dihydroxy-3-methylpentanoate. (R)-2,3-Dihydroxy-3-methylpentanoate + NADP+ <=> (R)-3-Hydroxy-3-methyl-2-oxopentanoate + NADPH + H+ (R05068, EC 1.1.1.86). Catalysed by ketol-acid reductoisomerase: AXF13_01650.
(9) (R)-2,3-Dihydroxy-3-methylpentanoate => (S)-3-Methyl-2-oxopentanoic acid. (R)-2,3-Dihydroxy-3-methylpentanoate <=> (S)-3-Methyl-2-oxopentanoic acid + H2O (R05070, EC 4.2.1.9). Catalysed by dihydroxy-acid dehydratase: AXF13_14740.
(10) (S)-3-Methyl-2-oxopentanoic acid <=> L-Isoleucine. L-Isoleucine + 2-Oxoglutarate <=> (S)-3-Methyl-2-oxopentanoic acid + L-Glutamate (R02199, EC 2.6.1.42). Catalysed by branched-chain amino acid aminotransferase: AXF13_11265, AXF13_12755.

Reaction sequence 2:
(1) L-Aspartate => 4-Phospho-L-aspartate. ATP + L-Aspartate <=> ADP + 4-Phospho-L-aspartate (R00480, EC 2.7.2.4). Catalysed by aspartate kinase: AXF13_06065.
(2) 4-Phospho-L-aspartate => L-Aspartate 4-semialdehyde. L-Aspartate 4-semialdehyde + Orthophosphate + NADP+ <=> 4-Phospho-L-aspartate + NADPH + H+ (R02291, EC 1.2.1.11). Catalysed by aspartate-semialdehyde dehydrogenase: AXF13_12750.
(3) L-Aspartate 4-semialdehyde => (2S,4S)-4-Hydroxy-2,3,4,5-tetrahydrodipicolinate. L-Aspartate 4-semialdehyde + Pyruvate <=> (2S,4S)-4-Hydroxy-2,3,4,5-tetrahydrodipicolinate + H2O (R10147, EC 4.3.3.7). Catalysed by 4-hydroxy-tetrahydrodipicolinate synthase: AXF13_02290.
(4) (2S,4S)-4-Hydroxy-2,3,4,5-tetrahydrodipicolinate => 2,3,4,5-Tetrahydrodipicolinate. 2,3,4,5-Tetrahydrodipicolinate + NAD+ + H2O <=> (2S,4S)-4-Hydroxy-2,3,4,5-tetrahydrodipicolinate + NADH + H+ (R04198, EC 1.17.1.8). Catalysed by 4-hydroxy-tetrahydrodipicolinate reductase: AXF13_05570. Alternatively: 2,3,4,5-Tetrahydrodipicolinate + NADP+ + H2O <=> (2S,4S)-4-Hydroxy-2,3,4,5-tetrahydrodipicolinate + NADPH + H+ (R04199, EC 1.17.1.8). Catalysed by 4-hydroxy-tetrahydrodipicolinate reductase: AXF13_05570.
(5) 2,3,4,5-Tetrahydrodipicolinate => LL-2,6-Diaminoheptanedioate. LL-2,6-Diaminoheptanedioate + 2-Oxoglutarate <=> 2,3,4,5-Tetrahydrodipicolinate + L-Glutamate + H2O (R07613, EC 2.6.1.83). Catalysed by LL-diaminopimelate aminotransferase: AXF13_04210.
(6) LL-2,6-Diaminoheptanedioate <=> meso-2,6-Diaminoheptanedioate (R02735, EC 5.1.1.7). Catalysed by diaminopimelate epimerase: AXF13_04205.
(7) meso-2,6-Diaminoheptanedioate => L-Lysine. meso-2,6-Diaminoheptanedioate <=> L-Lysine + CO2 (R00451, EC 4.1.1.20). Catalysed by diaminopimelate decarboxylase: AXF13_05000.

Reaction sequence 3:
(1) Chorismate => Anthranilate. Chorismate + Ammonia <=> Anthranilate + Pyruvate + H2O (R00985, EC 4.1.3.27). Catalysed by anthranilate synthase component I: AXF13_05020; anthranilate synthase/phosphoribosyltransferase: AXF13_05025. Alternatively: Chorismate + L-Glutamine <=> Anthranilate + Pyruvate + L-Glutamate (R00986, EC 4.1.3.27). Catalysed by anthranilate synthase component I: AXF13_05020; anthranilate synthase/phosphoribosyltransferase: AXF13_05025.
(2) Anthranilate => N-(5-Phospho-D-ribosyl)anthranilate. N-(5-Phospho-D-ribosyl)anthranilate + Diphosphate <=> Anthranilate + 5-Phospho-alpha-D-ribose 1-diphosphate (R01073, EC 2.4.2.18). Catalysed by anthranilate synthase/phosphoribosyltransferase: AXF13_05025.
(3) N-(5-Phospho-D-ribosyl)anthranilate <=> 1-(2-Carboxyphenylamino)-1-deoxy-D-ribulose 5-phosphate (R03509, EC 5.3.1.24). Catalysed by phosphoribosylanthranilate isomerase: AXF13_05035.
(4) 1-(2-Carboxyphenylamino)-1-deoxy-D-ribulose 5-phosphate => Indoleglycerol phosphate. 1-(2-Carboxyphenylamino)-1-deoxy-D-ribulose 5-phosphate <=> Indoleglycerol phosphate + CO2 + H2O (R03508, EC 4.1.1.48). Catalysed by indole-3-glycerol phosphate synthase: AXF13_05030.
(5) Indoleglycerol phosphate => L-Tryptophan. L-Serine + Indoleglycerol phosphate <=> L-Tryptophan + D-Glyceraldehyde 3-phosphate + H2O (R02722, EC 4.2.1.20). Catalysed by tryptophan synthase alpha chain: AXF13_05045; tryptophan synthase beta chain: AXF13_05040, AXF13_10670.

Reaction sequence 4:
(1) Glycerone phosphate <=> D-Glyceraldehyde 3-phosphate. D-Glyceraldehyde 3-phosphate <=> Glycerone phosphate (R01015, EC 5.3.1.1). Catalysed by triosephosphate isomerase (TIM): AXF13_06410.
(2) D-Glyceraldehyde 3-phosphate <=> 3-Phospho-D-glyceroyl phosphate. D-Glyceraldehyde 3-phosphate + Orthophosphate + NAD+ <=> 3-Phospho-D-glyceroyl phosphate + NADH + H+ (R01061, EC 1.2.1.12). Catalysed by glyceraldehyde 3-phosphate dehydrogenase (phosphorylating): AXF13_14405, AXF13_14950.
(3) 3-Phospho-D-glyceroyl phosphate <=> 3-Phospho-D-glycerate. ATP + 3-Phospho-D-glycerate <=> ADP + 3-Phospho-D-glyceroyl phosphate (R01512, EC 2.7.2.3). Catalysed by phosphoglycerate kinase: AXF13_10900.
(4) 3-Phospho-D-glycerate <=> 2-Phospho-D-glycerate. 2-Phospho-D-glycerate <=> 3-Phospho-D-glycerate (R01518, EC 5.4.2.12). Catalysed by 2,3-bisphosphoglycerate-independent phosphoglycerate mutase: AXF13_02235.
(5) 2-Phospho-D-glycerate <=> Phosphoenolpyruvate. 2-Phospho-D-glycerate <=> Phosphoenolpyruvate + H2O (R00658, EC 4.2.1.11). Catalysed by enolase 1/2/3: AXF13_11540, eno (AXF13_15030), AXF13_15545.
(6) Phosphoenolpyruvate => Pyruvate. ATP + Pyruvate <=> ADP + Phosphoenolpyruvate (R00200, EC 2.7.1.40). Catalysed by pyruvate kinase: AXF13_07360.

Reaction sequence 5:
(1) L-Glutamate => N-Acetyl-L-glutamate. Acetyl-CoA + L-Glutamate <=> CoA + N-Acetyl-L-glutamate (R00259, EC 2.3.1.1). Catalysed by amino-acid N-acetyltransferase: AXF13_05490, AXF13_09075; glutamate N-acetyltransferase / amino-acid N-acetyltransferase: AXF13_00185.
(2) N-Acetyl-L-glutamate => N-Acetyl-L-glutamate 5-phosphate. ATP + N-Acetyl-L-glutamate <=> ADP + N-Acetyl-L-glutamate 5-phosphate (R02649, EC 2.7.2.8). Catalysed by acetylglutamate kinase: AXF13_12420.
(3) N-Acetyl-L-glutamate 5-phosphate => N-Acetyl-L-glutamate 5-semialdehyde. N-Acetyl-L-glutamate 5-semialdehyde + Orthophosphate + NADP+ <=> N-Acetyl-L-glutamate 5-phosphate + NADPH + H+ (R03443, EC 1.2.1.38). Catalysed by N-acetyl-gamma-glutamyl-phosphate reductase: argC (AXF13_08815).
(4) N-Acetyl-L-glutamate 5-semialdehyde => N-Acetylornithine. N-Acetylornithine + 2-Oxoglutarate <=> N-Acetyl-L-glutamate 5-semialdehyde + L-Glutamate (R02283, EC 2.6.1.11). Catalysed by acetylornithine/N-succinyldiaminopimelate aminotransferase: AXF13_11000.
(5) N-Acetylornithine => L-Ornithine. N-Acetylornithine + L-Glutamate <=> L-Ornithine + N-Acetyl-L-glutamate (R02282, EC 2.3.1.35). Catalysed by glutamate N-acetyltransferase / amino-acid N-acetyltransferase: AXF13_00185.

Reaction sequence 6:
(1) Oxaloacetate + Acetyl-CoA => Citrate. Citrate + CoA <=> Acetyl-CoA + H2O + Oxaloacetate (R00351, EC 2.3.3.3). Catalysed by citrate (Re)-synthase: AXF13_13150.
(2) Citrate => Isocitrate. Citrate <=> cis-Aconitate + H2O (R01325, EC 4.2.1.3). Catalysed by aconitate hydratase: AXF13_13165. Then: Isocitrate <=> cis-Aconitate + H2O (R01900, EC 4.2.1.3). Catalysed by aconitate hydratase: AXF13_13165. Alternatively: Citrate <=> Isocitrate (R01324, EC 4.2.1.3). Catalysed by aconitate hydratase: AXF13_13165.
(3) Isocitrate => 2-Oxoglutarate. Isocitrate + NADP+ <=> Oxalosuccinate + NADPH + H+ (R01899, EC 1.1.1.42). Catalysed by isocitrate dehydrogenase: AXF13_13155. Then: Oxalosuccinate <=> 2-Oxoglutarate + CO2 (R00268, EC 1.1.1.42). Catalysed by isocitrate dehydrogenase: AXF13_13155. Alternatively: Isocitrate + NADP+ <=> 2-Oxoglutarate + CO2 + NADPH + H+ (R00267, EC 1.1.1.42). Catalysed by isocitrate dehydrogenase: AXF13_13155.

Reaction sequence 7:
(1) L-Glutamate => L-Glutamyl 5-phosphate. ATP + L-Glutamate <=> ADP + L-Glutamyl 5-phosphate (R00239, EC 2.7.2.11). Catalysed by glutamate 5-kinase: AXF13_14880.
(2) L-Glutamyl 5-phosphate => L-Glutamate 5-semialdehyde. L-Glutamate 5-semialdehyde + Orthophosphate + NADP+ <=> L-Glutamyl 5-phosphate + NADPH + H+ (R03313, EC 1.2.1.41). Catalysed by glutamate-5-semialdehyde dehydrogenase: AXF13_00950.
(3) L-Glutamate 5-semialdehyde => (S)-1-Pyrroline-5-carboxylate. L-Glutamate 5-semialdehyde <=> (S)-1-Pyrroline-5-carboxylate + H2O (R03314). Non-enzymatic.
(4) (S)-1-Pyrroline-5-carboxylate => L-Proline. L-Proline + NADP+ <=> (S)-1-Pyrroline-5-carboxylate + NADPH + H+ (R01251, EC 1.5.1.2). Catalysed by pyrroline-5-carboxylate reductase: AXF13_03025.

Reaction sequence 8:
(1) Carbamoyl phosphate + L-Ornithine => L-Citrulline. Carbamoyl phosphate + L-Ornithine <=> Orthophosphate + L-Citrulline (R01398, EC 2.1.3.3). Catalysed by ornithine carbamoyltransferase: AXF13_07530, AXF13_09070.
(2) L-Citrulline + L-Aspartate => N-(L-Arginino)succinate. ATP + L-Citrulline + L-Aspartate <=> AMP + Diphosphate + N-(L-Arginino)succinate (R01954, EC 6.3.4.5). Catalysed by argininosuccinate synthase: AXF13_07425.
(3) N-(L-Arginino)succinate => L-Arginine + Fumarate. N-(L-Arginino)succinate <=> Fumarate + L-Arginine (R01086, EC 4.3.2.1). Catalysed by argininosuccinate lyase: AXF13_07430.

Reaction sequence 9:
(1) L-Serine => O-Acetyl-L-serine. L-Serine + Acetyl-CoA <=> O-Acetyl-L-serine + CoA (R00586, EC 2.3.1.30). Catalysed by serine O-acetyltransferase: AXF13_15470.
(2) O-Acetyl-L-serine + Hydrogen sulfide => L-Cysteine. O-Acetyl-L-serine + Hydrogen sulfide <=> L-Cysteine + Acetate (R00897, EC 2.5.1.47). Catalysed by cysteine synthase: AXF13_12885.

Reaction sequence 10 (genes listed for only part of it):
(1) L-Aspartate => 4-Phospho-L-aspartate. Reaction R00480 (AXF13_06065), as in step 1 of reaction sequence 2.
(2) 4-Phospho-L-aspartate => L-Aspartate 4-semialdehyde. Reaction R02291 (AXF13_12750), as in step 2 of reaction sequence 2.
(3) L-Aspartate 4-semialdehyde => (2S,4S)-4-Hydroxy-2,3,4,5-tetrahydrodipicolinate. Reaction R10147 (AXF13_02290), as in step 3 of reaction sequence 2.
(4) (2S,4S)-4-Hydroxy-2,3,4,5-tetrahydrodipicolinate => 2,3,4,5-Tetrahydrodipicolinate. Reaction R04198 (AXF13_05570), as in step 4 of reaction sequence 2. Alternatively: Reaction R04199 (AXF13_05570), as in step 4 of reaction sequence 2.
(5) 2,3,4,5-Tetrahydrodipicolinate => N-Succinyl-2-L-amino-6-oxoheptanedioate. Reaction R04365. No gene is listed for this step.
(6) N-Succinyl-2-L-amino-6-oxoheptanedioate => N-Succinyl-LL-2,6-diaminoheptanedioate. N-Succinyl-LL-2,6-diaminoheptanedioate + 2-Oxoglutarate <=> N-Succinyl-2-L-amino-6-oxoheptanedioate + L-Glutamate (R04475, EC 2.6.1.17). Catalysed by acetylornithine/N-succinyldiaminopimelate aminotransferase: AXF13_11000.
(7) N-Succinyl-LL-2,6-diaminoheptanedioate => LL-2,6-Diaminoheptanedioate. N-Succinyl-LL-2,6-diaminoheptanedioate + H2O <=> Succinate + LL-2,6-Diaminoheptanedioate (R02734, EC 3.5.1.18). Catalysed by succinyl-diaminopimelate desuccinylase: AXF13_02335.
(8) LL-2,6-Diaminoheptanedioate => meso-2,6-Diaminoheptanedioate. Reaction R02735 (AXF13_04205), as in step 6 of reaction sequence 2.
(9) meso-2,6-Diaminoheptanedioate => L-Lysine. Reaction R00451 (AXF13_05000), as in step 7 of reaction sequence 2.

Reaction sequence 11 (genes listed for only part of it):
(1) 5-Phospho-alpha-D-ribose 1-diphosphate => 1-(5-Phospho-D-ribosyl)-ATP. 1-(5-Phospho-D-ribosyl)-ATP + Diphosphate <=> ATP + 5-Phospho-alpha-D-ribose 1-diphosphate (R01071, EC 2.4.2.17). Catalysed by ATP phosphoribosyltransferase: AXF13_11835.
(2) 1-(5-Phospho-D-ribosyl)-ATP => Phosphoribosyl-AMP. Reaction R04035. No gene is listed for this step.
(3) Phosphoribosyl-AMP => 5-(5-Phospho-D-ribosylaminoformimino)-1-(5-phosphoribosyl)-imidazole-4-carboxamide. Phosphoribosyl-AMP + H2O <=> 5-(5-Phospho-D-ribosylaminoformimino)-1-(5-phosphoribosyl)-imidazole-4-carboxamide (R04037, EC 3.5.4.19). Catalysed by phosphoribosyl-AMP cyclohydrolase: AXF13_11830.
(4) 5-(5-Phospho-D-ribosylaminoformimino)-1-(5-phosphoribosyl)-imidazole-4-carboxamide <=> N-(5'-Phospho-D-1'-ribulosylformimino)-5-amino-1-(5''-phospho-D-ribosyl)-4-imidazolecarboxamide (R04640, EC 5.3.1.16). Catalysed by phosphoribosylformimino-5-aminoimidazole carboxamide ribotide isomerase: AXF13_09875.
(5) N-(5'-Phospho-D-1'-ribulosylformimino)-5-amino-1-(5''-phospho-D-ribosyl)-4-imidazolecarboxamide => D-erythro-1-(Imidazol-4-yl)glycerol 3-phosphate. N-(5'-Phospho-D-1'-ribulosylformimino)-5-amino-1-(5''-phospho-D-ribosyl)-4-imidazolecarboxamide + L-Glutamine <=> D-erythro-1-(Imidazol-4-yl)glycerol 3-phosphate + 1-(5'-Phosphoribosyl)-5-amino-4-imidazolecarboxamide + L-Glutamate (R04558, EC 4.3.2.10). Catalysed by imidazole glycerol-phosphate synthase subunit HisF: AXF13_14140; imidazole glycerol-phosphate synthase subunit HisH: AXF13_14135.
(6) D-erythro-1-(Imidazol-4-yl)glycerol 3-phosphate => 3-(Imidazol-4-yl)-2-oxopropyl phosphate. D-erythro-1-(Imidazol-4-yl)glycerol 3-phosphate <=> 3-(Imidazol-4-yl)-2-oxopropyl phosphate + H2O (R03457, EC 4.2.1.19). Catalysed by imidazoleglycerol-phosphate dehydratase: AXF13_09865.
(7) 3-(Imidazol-4-yl)-2-oxopropyl phosphate => L-Histidinol phosphate. L-Histidinol phosphate + 2-Oxoglutarate <=> 3-(Imidazol-4-yl)-2-oxopropyl phosphate + L-Glutamate (R03243, EC 2.6.1.9). Catalysed by histidinol-phosphate aminotransferase: AXF13_10700.
(8) L-Histidinol phosphate => L-Histidinol. L-Histidinol phosphate + H2O <=> L-Histidinol + Orthophosphate (R03013, EC 3.1.3.15). Catalysed by histidinol-phosphatase (PHP family): AXF13_11130, AXF13_11810.
(9) L-Histidinol => L-Histidinal. L-Histidinol + NAD+ <=> L-Histidinal + NADH + H+ (R03012, EC 1.1.1.23). Catalysed by histidinol dehydrogenase: AXF13_07720.
(10) L-Histidinal => L-Histidine. L-Histidinal + H2O + NAD+ <=> L-Histidine + NADH + H+ (R01163, EC 1.1.1.23). Catalysed by histidinol dehydrogenase: AXF13_07720.

Reaction sequence 12 (genes listed for only part of it):
(1) L-Aspartate => 4-Phospho-L-aspartate. Reaction R00480 (AXF13_06065), as in step 1 of reaction sequence 2.
(2) 4-Phospho-L-aspartate => L-Aspartate 4-semialdehyde. Reaction R02291 (AXF13_12750), as in step 2 of reaction sequence 2.
(3) L-Aspartate 4-semialdehyde => L-Homoserine. L-Homoserine + NAD+ <=> L-Aspartate 4-semialdehyde + NADH + H+ (R01773, EC 1.1.1.3). Catalysed by homoserine dehydrogenase: AXF13_13025. Alternatively: L-Homoserine + NADP+ <=> L-Aspartate 4-semialdehyde + NADPH + H+ (R01775, EC 1.1.1.3). Catalysed by homoserine dehydrogenase: AXF13_13025.
(4) L-Homoserine => O-Succinyl-L-homoserine. Succinyl-CoA + L-Homoserine <=> CoA + O-Succinyl-L-homoserine (R01777, EC 2.3.1.46). Catalysed by homoserine O-succinyltransferase/O-acetyltransferase: AXF13_07545.
(5) O-Succinyl-L-homoserine => L-Cystathionine. Reaction R03260. No gene is listed for this step.
(6) From the product of step 3: L-Homoserine => O-Phospho-L-homoserine. Reaction R01771. No gene is listed for this step.
(7) O-Phospho-L-homoserine => L-Cystathionine. Reaction R13363. No gene is listed for this step.
(8) L-Cystathionine => L-Homocysteine. Reaction R01286. No gene is listed for this step.
(9) L-Homocysteine => L-Methionine. 5-Methyltetrahydrofolate + L-Homocysteine <=> Tetrahydrofolate + L-Methionine (R00946, EC 2.1.1.13). Catalysed by 5-methyltetrahydrofolate--homocysteine methyltransferase: AXF13_05480. Alternatively: 5-Methyltetrahydropteroyltri-L-glutamate + L-Homocysteine <=> Tetrahydropteroyltri-L-glutamate + L-Methionine (R04405, EC 2.1.1.14). Catalysed by 5-methyltetrahydropteroyltriglutamate--homocysteine methyltransferase: AXF13_14370.

Reaction sequence 13 (genes listed for only part of it):
(1) Phosphoenolpyruvate + D-Erythrose 4-phosphate => 2-Dehydro-3-deoxy-D-arabino-heptonate 7-phosphate. Reaction R01826. No gene is listed for this step.
(2) 2-Dehydro-3-deoxy-D-arabino-heptonate 7-phosphate => 3-Dehydroquinate. Reaction R03083. No gene is listed for this step.
(3) 3-Dehydroquinate => 3-Dehydroshikimate. 3-Dehydroquinate <=> 3-Dehydroshikimate + H2O (R03084, EC 4.2.1.10). Catalysed by 3-dehydroquinate dehydratase II: AXF13_12650.
(4) 3-Dehydroshikimate => Shikimate. Reaction R02413. No gene is listed for this step.
(5) Shikimate => Shikimate 3-phosphate. ATP + Shikimate <=> ADP + Shikimate 3-phosphate (R02412, EC 2.7.1.71). Catalysed by shikimate kinase: AXF13_11070, AXF13_14650.
(6) Shikimate 3-phosphate => 5-O-(1-Carboxyvinyl)-3-phosphoshikimate. Phosphoenolpyruvate + Shikimate 3-phosphate <=> Orthophosphate + 5-O-(1-Carboxyvinyl)-3-phosphoshikimate (R03460, EC 2.5.1.19). Catalysed by 3-phosphoshikimate 1-carboxyvinyltransferase: AXF13_12015.
(7) 5-O-(1-Carboxyvinyl)-3-phosphoshikimate => Chorismate. 5-O-(1-Carboxyvinyl)-3-phosphoshikimate <=> Chorismate + Orthophosphate (R01714, EC 4.2.3.5). Catalysed by chorismate synthase: AXF13_14325.

Reaction sequence 14 (genes listed for only part of it):
(1) D-Fructose 6-phosphate + D-Glyceraldehyde 3-phosphate <=> D-Erythrose 4-phosphate + D-Xylulose 5-phosphate (R01067, EC 2.2.1.1). Catalysed by transketolase: AXF13_10905, AXF13_13965, AXF13_13970.
(2) D-Erythrose 4-phosphate + D-Fructose 6-phosphate <=> Sedoheptulose 7-phosphate + D-Glyceraldehyde 3-phosphate. Reaction R08575. No gene is listed for this step.
(3) Sedoheptulose 7-phosphate + D-Glyceraldehyde 3-phosphate <=> D-Ribose 5-phosphate + D-Xylulose 5-phosphate (R01641, EC 2.2.1.1). Catalysed by transketolase: AXF13_10905, AXF13_13965, AXF13_13970.
(4) D-Xylulose 5-phosphate <=> D-Ribulose 5-phosphate. D-Ribulose 5-phosphate <=> D-Xylulose 5-phosphate (R01529, EC 5.1.3.1). Catalysed by ribulose-phosphate 3-epimerase: AXF13_10910.
(5) D-Ribulose 5-phosphate <=> D-Ribose 5-phosphate. D-Ribose 5-phosphate <=> D-Ribulose 5-phosphate (R01056, EC 5.3.1.6). Catalysed by ribose 5-phosphate isomerase B: AXF13_05460.

Reaction sequence 15:
(1) Chorismate <=> Prephenate (R01715, EC 5.4.99.5). Catalysed by chorismate mutase / prephenate dehydratase: AXF13_12010.
(2) Prephenate => 3-(4-Hydroxyphenyl)pyruvate. Prephenate + NAD+ <=> 3-(4-Hydroxyphenyl)pyruvate + CO2 + NADH + H+ (R01728, EC 1.3.1.12). Catalysed by prephenate dehydrogenase: AXF13_12020.
(3) 3-(4-Hydroxyphenyl)pyruvate => L-Tyrosine. L-Tyrosine + 2-Oxoglutarate <=> 3-(4-Hydroxyphenyl)pyruvate + L-Glutamate (R00734, EC 2.6.1.1, 2.6.1.9). Catalysed by aspartate aminotransferase: AXF13_13335; histidinol-phosphate aminotransferase: AXF13_10700; aspartate aminotransferase: AXF13_12630.

Reaction sequence 16 (genes listed for only part of it):
(1) Pyruvate => (R)-2-Methylmalate. Reaction R07399. No gene is listed for this step.
(2) (R)-2-Methylmalate => 2-Methylmaleate. (R)-2-Methylmalate <=> 2-Methylmaleate + H2O (R03896, EC 4.2.1.35). Catalysed by 3-isopropylmalate/(R)-2-methylmalate dehydratase large subunit: AXF13_00450; 3-isopropylmalate/(R)-2-methylmalate dehydratase small subunit: leuD (AXF13_00455).
(3) 2-Methylmaleate => D-erythro-3-Methylmalate. 2-Methylmaleate + H2O <=> D-erythro-3-Methylmalate (R03898, EC 4.2.1.35). Catalysed by 3-isopropylmalate/(R)-2-methylmalate dehydratase large subunit: AXF13_00450; 3-isopropylmalate/(R)-2-methylmalate dehydratase small subunit: leuD.
(4) D-erythro-3-Methylmalate => 2-Oxobutanoate. 2-Oxobutanoate + CO2 + NADH + H+ <=> D-erythro-3-Methylmalate + NAD+ (R00994, EC 1.1.1.85). Catalysed by 3-isopropylmalate dehydrogenase: AXF13_00460.

Reaction sequence 17 (genes listed for only part of it):
(1) D-Ribulose 5-phosphate + Formaldehyde <=> D-arabino-Hex-3-ulose 6-phosphate. Reaction R05338. No gene is listed for this step.
(2) D-arabino-Hex-3-ulose 6-phosphate <=> D-Fructose 6-phosphate. Reaction R05339. No gene is listed for this step.
(3) D-Fructose 6-phosphate <=> D-Fructose 1,6-bisphosphate. ATP + D-Fructose 6-phosphate <=> ADP + D-Fructose 1,6-bisphosphate (R00756, EC 2.7.1.11). Catalysed by 6-phosphofructokinase 1: AXF13_06240.
(4) D-Fructose 1,6-bisphosphate <=> D-Glyceraldehyde 3-phosphate. D-Fructose 1,6-bisphosphate <=> Glycerone phosphate + D-Glyceraldehyde 3-phosphate (R01068, EC 4.1.2.13). Catalysed by fructose-bisphosphate aldolase, class II: AXF13_14410; fructose-bisphosphate aldolase / 2-amino-3,7-dideoxy-D-threo-hept-6-ulosonate synthase: AXF13_12000.

Further reactions:
L-Threonine => 2-Oxobutanoate. L-Threonine <=> 2-Oxobutanoate + Ammonia (R00996, EC 4.3.1.19). Catalysed by threonine dehydratase: AXF13_09665.
L-Methionine => S-Adenosyl-L-methionine. Orthophosphate + Diphosphate + S-Adenosyl-L-methionine <=> ATP + L-Methionine + H2O (R00177, EC 2.5.1.6). Catalysed by S-adenosylmethionine synthetase: AXF13_14355.
O-Phospho-L-homoserine => L-Threonine. O-Phospho-L-homoserine + H2O <=> L-Threonine + Orthophosphate (R01466, EC 4.2.3.1). Catalysed by threonine synthase: AXF13_13130.
Prephenate => Phenylpyruvate. Prephenate <=> Phenylpyruvate + H2O + CO2 (R01373, EC 4.2.1.51). Catalysed by chorismate mutase / prephenate dehydratase: AXF13_12010.
Phenylpyruvate => L-Phenylalanine. L-Phenylalanine + 2-Oxoglutarate <=> Phenylpyruvate + L-Glutamate (R00694, EC 2.6.1.1, 2.6.1.9). Catalysed by aspartate aminotransferase: AXF13_13335; histidinol-phosphate aminotransferase: AXF13_10700; aspartate aminotransferase: AXF13_12630.
L-Arogenate => L-Phenylalanine. L-Arogenate <=> L-Phenylalanine + H2O + CO2 (R00691, EC 4.2.1.51). Catalysed by chorismate mutase / prephenate dehydratase: AXF13_12010.
D-Ribose 5-phosphate => 5-Phospho-alpha-D-ribose 1-diphosphate. ATP + D-Ribose 5-phosphate <=> AMP + 5-Phospho-alpha-D-ribose 1-diphosphate (R01049, EC 2.7.6.1). Catalysed by ribose-phosphate pyrophosphokinase: AXF13_05430.
Pyruvate => Oxaloacetate. ATP + Pyruvate + HCO3- <=> ADP + Orthophosphate + Oxaloacetate (R00344, EC 6.4.1.1). Catalysed by pyruvate carboxylase: AXF13_06505.
3-Methyl-2-oxobutanoic acid => alpha-Isopropylmalate. alpha-Isopropylmalate + CoA <=> Acetyl-CoA + 3-Methyl-2-oxobutanoic acid + H2O (R01213, EC 2.3.3.13). Catalysed by 2-isopropylmalate synthase: AXF13_00445.
alpha-Isopropylmalate => (2R,3S)-3-Isopropylmalate. (2R,3S)-3-Isopropylmalate <=> alpha-Isopropylmalate (R10170, EC 4.2.1.33). Catalysed by 3-isopropylmalate/(R)-2-methylmalate dehydratase large subunit: AXF13_00450; 3-isopropylmalate/(R)-2-methylmalate dehydratase small subunit: leuD.
(2R,3S)-3-Isopropylmalate => 4-Methyl-2-oxopentanoate. (2R,3S)-3-Isopropylmalate + NAD+ <=> 4-Methyl-2-oxopentanoate + CO2 + NADH + H+ (R10052, EC 1.1.1.85). Catalysed by 3-isopropylmalate dehydrogenase: AXF13_00460.
L-Aspartate <=> Oxaloacetate. L-Aspartate + 2-Oxoglutarate <=> Oxaloacetate + L-Glutamate (R00355, EC 2.6.1.1). Catalysed by aspartate aminotransferase: AXF13_13335; aspartate aminotransferase: AXF13_12630.
L-Aspartate => L-Asparagine. ATP + L-Aspartate + L-Glutamine + H2O <=> AMP + Diphosphate + L-Asparagine + L-Glutamate (R00578, EC 6.3.5.4). Catalysed by asparagine synthase (glutamine-hydrolysing): AXF13_00200, AXF13_09410.
L-Glutamate => L-Glutamine. ATP + L-Glutamate + Ammonia <=> ADP + Orthophosphate + L-Glutamine (R00253, EC 6.3.1.2). Catalysed by glutamine synthetase: AXF13_04200, AXF13_05010.
L-Glutamine => L-Glutamate. 2 L-Glutamate + NADP+ <=> L-Glutamine + 2-Oxoglutarate + NADPH + H+ (R00114, EC 1.4.1.13). Catalysed by glutamate synthase (NADPH) large chain: AXF13_04230; glutamate synthase (NADPH) small chain: AXF13_09475, AXF13_11125.
Glycine <=> L-Serine. 5,10-Methylenetetrahydrofolate + Glycine + H2O <=> Tetrahydrofolate + L-Serine (R00945, EC 2.1.2.1). Catalysed by glycine hydroxymethyltransferase: glyA (AXF13_03850).
L-Serine => Pyruvate. L-Serine <=> Pyruvate + Ammonia (R00220, EC 4.3.1.17, 4.3.1.19). Catalysed by L-serine dehydratase: AXF13_13170; threonine dehydratase: AXF13_09665.
(S)-1-Pyrroline-5-carboxylate => L-Proline. L-Proline + NAD+ <=> (S)-1-Pyrroline-5-carboxylate + NADH + H+ (R01248, EC 1.5.1.2). Catalysed by pyrroline-5-carboxylate reductase: AXF13_03025.
O-Phospho-L-serine => L-Cysteine. O-Phospho-L-serine + Hydrogen sulfide <=> L-Cysteine + Orthophosphate (R07274, EC 2.5.1.47). Catalysed by cysteine synthase: AXF13_12885.
L-Histidinol => L-Histidine. L-Histidinol + 2 NAD+ + H2O <=> L-Histidine + 2 NADH + 2 H+ (R01158, EC 1.1.1.23). Catalysed by histidinol dehydrogenase: AXF13_07720.
L-Leucine <=> 4-Methyl-2-oxopentanoate. L-Leucine + 2-Oxoglutarate <=> 4-Methyl-2-oxopentanoate + L-Glutamate (R01090, EC 2.6.1.42). Catalysed by branched-chain amino acid aminotransferase: AXF13_11265, AXF13_12755.

Name of this pathway: Biosynthesis of amino acids - Desulfovibrio fairfieldensis
KEGG pathway dfi01230
Class: Pathway map

This map presents a modular architecture of the biosynthesis pathways of twenty amino acids, which may be viewed as consisting of the core part and its extensions. The core part is the KEGG module for conversion of three-carbon compounds from glyceraldehyde-3P to pyruvate, together with the pathways around serine and glycine. This KEGG module is the most conserved one in the KEGG MODULE database and is found in almost all the completely sequenced genomes. The extensions are the pathways containing the reaction modules RM001, RM033, RM032, and RM002 for biosynthesis of branched-chain amino acids (left) and basic amino acids (bottom), and the pathways for biosynthesis of histidine and aromatic amino acids (top right). It is interesting to note that the so-called essential amino acids that cannot be synthesized in human and other organisms generally appear in these extensions. Furthermore, the bottom extension of basic amino acids appears to be most divergent containing multiple pathways for lysine biosynthesis and multiple gene sets for arginine biosynthesis.

Modules complete in this genome:
Lysine biosynthesis, DAP aminotransferase pathway, aspartate => lysine (M00527)
Valine/isoleucine biosynthesis, pyruvate => valine / 2-oxobutanoate => isoleucine (M00019)
Cysteine biosynthesis, serine => cysteine (M00021)
Tryptophan biosynthesis, chorismate => tryptophan (M00023)
Ornithine biosynthesis, glutamate => ornithine (M00028)
Citrate cycle, first carbon oxidation, oxaloacetate => 2-oxoglutarate (M00010)
Glycolysis, core module involving three-carbon compounds (M00002)
PRPP biosynthesis, ribose-5P => PRPP (M00005)
Proline biosynthesis, glutamate => proline (M00015)
Isoleucine biosynthesis, threonine => 2-oxobutanoate => isoleucine (M00570)
Leucine biosynthesis, 2-oxoisovalerate => 2-oxoisocaproate (M00432)
Arginine biosynthesis, ornithine => arginine (M00844)
